D-Glutamine and D-glutamate metabolism in an organism or community that the file does not name
Subsystem of bin23.mdl (vicru93/Community-scale-metabolic-modelling-in-AD), a genome-scale metabolic model of an organism or community that the file does not name. It holds 3 reactions and 6 genes.
The model file names no subsystems; reactions are grouped by the subsystem or pathway that their identifiers have in BiGG, VMH, KEGG or MetaCyc, so a group may be only a fragment of its pathway.

- ATP + L-Alanine + UDP-MurNAc => ADP + Phosphate + H+ + UDP-N-acetylmuramoyl-L-alanine in the cytosol. UDP-N-acetylmuramate:L-alanine ligase (ADP-forming) (EC 6.3.2.8), encoded by PetrimonasSp_IBARAKI.CDS.2292_mRNA and PetrimonasSp_IBARAKI.CDS.2292 and PetrimonasSp_IBARAKI.CDS.2435_mRNA and PetrimonasSp_IBARAKI.CDS.2435. Rhea 23375, 23373; KEGG R03193; MetaNetX MNXR141984, MNXR141024.
- ATP + D-Glutamate + UDP-N-acetylmuramoyl-L-alanine => ADP + Phosphate + H+ + UDP-N-acetylmuramoyl-L-alanyl-D-glutamate in the cytosol. UDP-N-acetylmuramoyl-L-alanine:D-glutamate ligase(ADP-forming) (EC 6.3.2.9), no gene assigned. Rhea 16430, 16432; KEGG R02783; MetaNetX MNXR138900, MNXR105038.
- L-Glutamate <=> D-Glutamate in the cytosol. glutamate racemase (EC 5.1.1.3), encoded by PetrimonasSp_IBARAKI.CDS.38_mRNA and PetrimonasSp_IBARAKI.CDS.38. Rhea 12816; KEGG R00260; MetaNetX MNXR100288.

Genes: PetrimonasSp_IBARAKI.CDS.2292_mRNA, PetrimonasSp_IBARAKI.CDS.2292, PetrimonasSp_IBARAKI.CDS.2435_mRNA, PetrimonasSp_IBARAKI.CDS.2435, PetrimonasSp_IBARAKI.CDS.38_mRNA, PetrimonasSp_IBARAKI.CDS.38